Lactobacillus plantarum strain RI-029 (Tjmoutinho/Lactobacillus): Steroid biosynthesis
Organism: Lactiplantibacillus plantarum
4 reactions and 1 gene.
The model file names no subsystems; reactions are grouped by the subsystem or pathway that their identifiers have in BiGG, VMH, KEGG or MetaCyc, so a group may be only a fragment of its pathway.

- S-Adenosyl-L-methionine + Cycloartenol ⇌ S-Adenosyl-homocysteine + H+ + 24-Methylenecycloartanol in the cytosol. rxn07312 (EC 2.1.1.41), encoded by 1590_._624_._peg_._2213.
- S-Adenosyl-L-methionine + Zymosterol ⇌ S-Adenosyl-homocysteine + H+ + Fecosterol in the cytosol. S-Adenosyl-L-methionine:zymosterol C-methyltransferase (EC 2.1.1.41), encoded by 1590_._624_._peg_._2213.
- Lanosterol → Squalene 2,3-oxide in the cytosol. (S)-2,3-Epoxysqualene mutase (cyclizing, lanosterol-forming) (EC 5.4.99.7), no gene assigned.
- H2O + NADP + Squalene 2,3-oxide → NADPH + O2 + H+ + Supraene in the cytosol. squalene,NADPH:oxygen oxidoreductase (2,3-epoxidizing) (EC 1.14.13.132, 1.14.99.7), no gene assigned.